Fatty acid metabolism - Thiohalocapsa sp. PB-PSB1
KEGG pathway thip01212
Organism: Thiohalocapsa sp. PB-PSB1 (Prokaryotes > Bacteria > other Gammaproteobacteria > Thiohalocapsa)
Projected from a reference pathway through KEGG orthologs, so not all of it need apply to this organism.
Class: Pathway map

## Fatty acid biosynthesis, elongation (module M00083, complete in this genome)
1) Acetyl-[acyl-carrier protein] + Malonyl-[acyl-carrier protein] => Acetoacetyl-[acp]. Acetyl-[acyl-carrier protein] + Malonyl-[acyl-carrier protein] <=> Acetoacetyl-[acp] + CO2 + Acyl-carrier protein (R04355, EC 2.3.1.179, 2.3.1.41). Catalysed by 3-oxoacyl-[acyl-carrier-protein] synthase I: N838_16585; 3-oxoacyl-[acyl-carrier-protein] synthase II: fabF (N838_04060).
2) Acetoacetyl-[acp] => (3R)-3-Hydroxybutanoyl-[acyl-carrier protein]. (3R)-3-Hydroxybutanoyl-[acyl-carrier protein] + NADP+ <=> Acetoacetyl-[acp] + NADPH + H+ (R04533, EC 1.1.1.100). Catalysed by 3-oxoacyl-[acyl-carrier protein] reductase: N838_01195, N838_01200, fabG (N838_04050), N838_30015, N838_30020.
3) (3R)-3-Hydroxybutanoyl-[acyl-carrier protein] => But-2-enoyl-[acyl-carrier protein]. (3R)-3-Hydroxybutanoyl-[acyl-carrier protein] <=> But-2-enoyl-[acyl-carrier protein] + H2O (R04428, EC 4.2.1.59). Catalysed by 3-hydroxyacyl-[acyl-carrier protein] dehydratase / trans-2-decenoyl-[acyl-carrier protein] isomerase: fabA (N838_20640); 3-hydroxyacyl-[acyl-carrier-protein] dehydratase: fabZ (N838_31540).
4) But-2-enoyl-[acyl-carrier protein] => Butyryl-[acp]. Butyryl-[acp] + NAD+ <=> But-2-enoyl-[acyl-carrier protein] + NADH + H+ (R04429, EC 1.3.1.9). Catalysed by enoyl-[acyl-carrier protein] reductase I: N838_16990. Alternatively: Butyryl-[acp] + NADP+ <=> But-2-enoyl-[acyl-carrier protein] + NADPH + H+ (R04430, EC 1.3.1.10). Catalysed by enoyl-[acyl-carrier protein] reductase I: N838_16990.
5) Butyryl-[acp] + Malonyl-[acyl-carrier protein] => 3-Oxohexanoyl-[acp]. Butyryl-[acp] + Malonyl-[acyl-carrier protein] <=> 3-Oxohexanoyl-[acp] + CO2 + Acyl-carrier protein (R04952, EC 2.3.1.179, 2.3.1.41). Catalysed by 3-oxoacyl-[acyl-carrier-protein] synthase I: N838_16585; 3-oxoacyl-[acyl-carrier-protein] synthase II: fabF.
6) 3-Oxohexanoyl-[acp] => (3R)-3-Hydroxyhexanoyl-[acyl-carrier protein]. (3R)-3-Hydroxyhexanoyl-[acyl-carrier protein] + NADP+ <=> 3-Oxohexanoyl-[acp] + NADPH + H+ (R04953, EC 1.1.1.100). Catalysed by 3-oxoacyl-[acyl-carrier protein] reductase: N838_01195, N838_01200, fabG, N838_30015, N838_30020.
7) (3R)-3-Hydroxyhexanoyl-[acyl-carrier protein] => trans-Hex-2-enoyl-[acp]. (3R)-3-Hydroxyhexanoyl-[acyl-carrier protein] <=> trans-Hex-2-enoyl-[acp] + H2O (R04954, EC 4.2.1.59). Catalysed by 3-hydroxyacyl-[acyl-carrier protein] dehydratase / trans-2-decenoyl-[acyl-carrier protein] isomerase: fabA; 3-hydroxyacyl-[acyl-carrier-protein] dehydratase: fabZ.
8) trans-Hex-2-enoyl-[acp] => Hexanoyl-[acp]. Hexanoyl-[acp] + NAD+ <=> trans-Hex-2-enoyl-[acp] + NADH + H+ (R04955, EC 1.3.1.9). Catalysed by enoyl-[acyl-carrier protein] reductase I: N838_16990. Alternatively: Hexanoyl-[acp] + NADP+ <=> trans-Hex-2-enoyl-[acp] + NADPH + H+ (R04956, EC 1.3.1.10). Catalysed by enoyl-[acyl-carrier protein] reductase I: N838_16990.
9) Hexanoyl-[acp] + Malonyl-[acyl-carrier protein] => 3-Oxooctanoyl-[acp]. Hexanoyl-[acp] + Malonyl-[acyl-carrier protein] <=> 3-Oxooctanoyl-[acp] + CO2 + Acyl-carrier protein (R04957, EC 2.3.1.179, 2.3.1.41). Catalysed by 3-oxoacyl-[acyl-carrier-protein] synthase I: N838_16585; 3-oxoacyl-[acyl-carrier-protein] synthase II: fabF.
10) 3-Oxooctanoyl-[acp] => (3R)-3-Hydroxyoctanoyl-[acyl-carrier protein]. (3R)-3-Hydroxyoctanoyl-[acyl-carrier protein] + NADP+ <=> 3-Oxooctanoyl-[acp] + NADPH + H+ (R04536, EC 1.1.1.100). Catalysed by 3-oxoacyl-[acyl-carrier protein] reductase: N838_01195, N838_01200, fabG, N838_30015, N838_30020.
11) (3R)-3-Hydroxyoctanoyl-[acyl-carrier protein] => trans-Oct-2-enoyl-[acp]. (3R)-3-Hydroxyoctanoyl-[acyl-carrier protein] <=> trans-Oct-2-enoyl-[acp] + H2O (R04537, EC 4.2.1.59). Catalysed by 3-hydroxyacyl-[acyl-carrier protein] dehydratase / trans-2-decenoyl-[acyl-carrier protein] isomerase: fabA; 3-hydroxyacyl-[acyl-carrier-protein] dehydratase: fabZ.
12) trans-Oct-2-enoyl-[acp] => Octanoyl-[acp]. Octanoyl-[acp] + NAD+ <=> trans-Oct-2-enoyl-[acp] + NADH + H+ (R04958, EC 1.3.1.9). Catalysed by enoyl-[acyl-carrier protein] reductase I: N838_16990. Alternatively: Octanoyl-[acp] + NADP+ <=> trans-Oct-2-enoyl-[acp] + NADPH + H+ (R04959, EC 1.3.1.10). Catalysed by enoyl-[acyl-carrier protein] reductase I: N838_16990.
13) Octanoyl-[acp] + Malonyl-[acyl-carrier protein] => 3-Oxodecanoyl-[acp]. Octanoyl-[acp] + Malonyl-[acyl-carrier protein] <=> 3-Oxodecanoyl-[acp] + CO2 + Acyl-carrier protein (R04960, EC 2.3.1.179, 2.3.1.41). Catalysed by 3-oxoacyl-[acyl-carrier-protein] synthase I: N838_16585; 3-oxoacyl-[acyl-carrier-protein] synthase II: fabF.
14) 3-Oxodecanoyl-[acp] => (3R)-3-Hydroxydecanoyl-[acyl-carrier protein]. (3R)-3-Hydroxydecanoyl-[acyl-carrier protein] + NADP+ <=> 3-Oxodecanoyl-[acp] + NADPH (R04534, EC 1.1.1.100). Catalysed by 3-oxoacyl-[acyl-carrier protein] reductase: N838_01195, N838_01200, fabG, N838_30015, N838_30020.
15) (3R)-3-Hydroxydecanoyl-[acyl-carrier protein] => trans-Dec-2-enoyl-[acp]. (3R)-3-Hydroxydecanoyl-[acyl-carrier protein] <=> trans-Dec-2-enoyl-[acp] + H2O (R04535, EC 4.2.1.59). Catalysed by 3-hydroxyacyl-[acyl-carrier protein] dehydratase / trans-2-decenoyl-[acyl-carrier protein] isomerase: fabA; 3-hydroxyacyl-[acyl-carrier-protein] dehydratase: fabZ.
16) trans-Dec-2-enoyl-[acp] => Decanoyl-[acp]. Decanoyl-[acp] + NAD+ <=> trans-Dec-2-enoyl-[acp] + NADH + H+ (R04961, EC 1.3.1.9). Catalysed by enoyl-[acyl-carrier protein] reductase I: N838_16990. Alternatively: Decanoyl-[acp] + NADP+ <=> trans-Dec-2-enoyl-[acp] + NADPH + H+ (R04962, EC 1.3.1.10). Catalysed by enoyl-[acyl-carrier protein] reductase I: N838_16990.
17) Decanoyl-[acp] + Malonyl-[acyl-carrier protein] => 3-Oxododecanoyl-[acp]. Decanoyl-[acp] + Malonyl-[acyl-carrier protein] <=> 3-Oxododecanoyl-[acp] + CO2 + Acyl-carrier protein (R04963, EC 2.3.1.179, 2.3.1.41). Catalysed by 3-oxoacyl-[acyl-carrier-protein] synthase I: N838_16585; 3-oxoacyl-[acyl-carrier-protein] synthase II: fabF.
18) 3-Oxododecanoyl-[acp] => (3R)-3-Hydroxydodecanoyl-[acyl-carrier protein]. (3R)-3-Hydroxydodecanoyl-[acyl-carrier protein] + NADP+ <=> 3-Oxododecanoyl-[acp] + NADPH + H+ (R04964, EC 1.1.1.100). Catalysed by 3-oxoacyl-[acyl-carrier protein] reductase: N838_01195, N838_01200, fabG, N838_30015, N838_30020.
19) (3R)-3-Hydroxydodecanoyl-[acyl-carrier protein] => trans-Dodec-2-enoyl-[acp]. (3R)-3-Hydroxydodecanoyl-[acyl-carrier protein] <=> trans-Dodec-2-enoyl-[acp] + H2O (R04965, EC 4.2.1.59). Catalysed by 3-hydroxyacyl-[acyl-carrier protein] dehydratase / trans-2-decenoyl-[acyl-carrier protein] isomerase: fabA; 3-hydroxyacyl-[acyl-carrier-protein] dehydratase: fabZ.
20) trans-Dodec-2-enoyl-[acp] => Dodecanoyl-[acyl-carrier protein]. Dodecanoyl-[acyl-carrier protein] + NAD+ <=> trans-Dodec-2-enoyl-[acp] + NADH + H+ (R04724, EC 1.3.1.9). Catalysed by enoyl-[acyl-carrier protein] reductase I: N838_16990. Alternatively: Dodecanoyl-[acyl-carrier protein] + NADP+ <=> trans-Dodec-2-enoyl-[acp] + NADPH + H+ (R04725, EC 1.3.1.10). Catalysed by enoyl-[acyl-carrier protein] reductase I: N838_16990.
21) Dodecanoyl-[acyl-carrier protein] + Malonyl-[acyl-carrier protein] => 3-Oxotetradecanoyl-[acp]. Dodecanoyl-[acyl-carrier protein] + Malonyl-[acyl-carrier protein] <=> 3-Oxotetradecanoyl-[acp] + CO2 + Acyl-carrier protein (R04726, EC 2.3.1.179, 2.3.1.41). Catalysed by 3-oxoacyl-[acyl-carrier-protein] synthase I: N838_16585; 3-oxoacyl-[acyl-carrier-protein] synthase II: fabF.
22) 3-Oxotetradecanoyl-[acp] => (3R)-3-Hydroxytetradecanoyl-[acyl-carrier protein]. (3R)-3-Hydroxytetradecanoyl-[acyl-carrier protein] + NADP+ <=> 3-Oxotetradecanoyl-[acp] + NADPH + H+ (R04566, EC 1.1.1.100). Catalysed by 3-oxoacyl-[acyl-carrier protein] reductase: N838_01195, N838_01200, fabG, N838_30015, N838_30020.
23) (3R)-3-Hydroxytetradecanoyl-[acyl-carrier protein] => trans-Tetradec-2-enoyl-[acp]. (3R)-3-Hydroxytetradecanoyl-[acyl-carrier protein] <=> trans-Tetradec-2-enoyl-[acp] + H2O (R04568, EC 4.2.1.59). Catalysed by 3-hydroxyacyl-[acyl-carrier protein] dehydratase / trans-2-decenoyl-[acyl-carrier protein] isomerase: fabA; 3-hydroxyacyl-[acyl-carrier-protein] dehydratase: fabZ.
24) trans-Tetradec-2-enoyl-[acp] => Tetradecanoyl-[acp]. Tetradecanoyl-[acp] + NAD+ <=> trans-Tetradec-2-enoyl-[acp] + NADH + H+ (R04966, EC 1.3.1.9). Catalysed by enoyl-[acyl-carrier protein] reductase I: N838_16990. Alternatively: Tetradecanoyl-[acp] + NADP+ <=> trans-Tetradec-2-enoyl-[acp] + NADPH + H+ (R04967, EC 1.3.1.10). Catalysed by enoyl-[acyl-carrier protein] reductase I: N838_16990.
25) Tetradecanoyl-[acp] + Malonyl-[acyl-carrier protein] => 3-Oxohexadecanoyl-[acp]. Tetradecanoyl-[acp] + Malonyl-[acyl-carrier protein] <=> 3-Oxohexadecanoyl-[acp] + CO2 + Acyl-carrier protein (R04968, EC 2.3.1.179, 2.3.1.41). Catalysed by 3-oxoacyl-[acyl-carrier-protein] synthase I: N838_16585; 3-oxoacyl-[acyl-carrier-protein] synthase II: fabF.
26) 3-Oxohexadecanoyl-[acp] => (3R)-3-Hydroxypalmitoyl-[acyl-carrier protein]. (3R)-3-Hydroxypalmitoyl-[acyl-carrier protein] + NADP+ <=> 3-Oxohexadecanoyl-[acp] + NADPH + H+ (R04543, EC 1.1.1.100). Catalysed by 3-oxoacyl-[acyl-carrier protein] reductase: N838_01195, N838_01200, fabG, N838_30015, N838_30020.
27) (3R)-3-Hydroxypalmitoyl-[acyl-carrier protein] => trans-Hexadec-2-enoyl-[acp]. (3R)-3-Hydroxypalmitoyl-[acyl-carrier protein] <=> trans-Hexadec-2-enoyl-[acp] + H2O (R04544, EC 4.2.1.59). Catalysed by 3-hydroxyacyl-[acyl-carrier protein] dehydratase / trans-2-decenoyl-[acyl-carrier protein] isomerase: fabA; 3-hydroxyacyl-[acyl-carrier-protein] dehydratase: fabZ.
28) trans-Hexadec-2-enoyl-[acp] => Hexadecanoyl-[acp]. Hexadecanoyl-[acp] + NAD+ <=> trans-Hexadec-2-enoyl-[acp] + NADH + H+ (R04969, EC 1.3.1.9). Catalysed by enoyl-[acyl-carrier protein] reductase I: N838_16990. Alternatively: Hexadecanoyl-[acp] + NADP+ <=> trans-Hexadec-2-enoyl-[acp] + NADPH + H+ (R04970, EC 1.3.1.10). Catalysed by enoyl-[acyl-carrier protein] reductase I: N838_16990.

## Fatty acid biosynthesis, initiation (module M00082, complete in this genome)
1) Acetyl-CoA => Malonyl-CoA. ATP + Acetyl-CoA + HCO3- <=> ADP + Orthophosphate + Malonyl-CoA (R00742, EC 6.4.1.2). Catalysed by acetyl-CoA carboxylase, biotin carboxylase subunit: accC (N838_16765); acetyl-CoA carboxylase carboxyl transferase subunit alpha: accA (N838_04850); acetyl-CoA carboxylase carboxyl transferase subunit beta: N838_17615; acetyl-CoA carboxylase biotin carboxyl carrier protein: N838_16770.
2) Malonyl-CoA => Malonyl-[acyl-carrier protein]. Malonyl-CoA + Acyl-carrier protein <=> CoA + Malonyl-[acyl-carrier protein] (R01626, EC 2.3.1.39). Catalysed by [acyl-carrier-protein] S-malonyltransferase: fabD (N838_04045).
3) From the substrate of step 1: Acetyl-CoA => Acetyl-[acyl-carrier protein]. Reaction R01624. No gene is listed for this step.
4) Acetyl-[acyl-carrier protein] + Malonyl-[acyl-carrier protein] => Acetoacetyl-[acp]. Reaction R04355 (N838_16585, fabF), as in step 1 of module M00083.
Alternative to steps 3-4: Acetyl-CoA + Malonyl-[acyl-carrier protein] => Acetoacetyl-[acp]. Acetyl-CoA + Malonyl-[acyl-carrier protein] <=> Acetoacetyl-[acp] + CoA + CO2 (R10707, EC 2.3.1.180). Catalysed by 3-oxoacyl-[acyl-carrier-protein] synthase III: N838_04040.

## Further reactions
3-Oxohexanoyl-CoA <=> Butanoyl-CoA + Acetyl-CoA. Acetyl-CoA + Butanoyl-CoA <=> CoA + 3-Oxohexanoyl-CoA (R01177, EC 2.3.1.9). Catalysed by acetyl-CoA C-acetyltransferase: bktB (N838_10280).
Acetoacetyl-CoA <=> Acetyl-CoA. 2 Acetyl-CoA <=> CoA + Acetoacetyl-CoA (R00238, EC 2.3.1.9). Catalysed by acetyl-CoA C-acetyltransferase: bktB.
Hexadecanoic acid => Palmitoyl-CoA. ATP + Hexadecanoic acid + CoA <=> AMP + Palmitoyl-CoA + Diphosphate (R01280, EC 6.2.1.3). Catalysed by long-chain-fatty-acid---CoA ligase: N838_26005, N838_30175, N838_31820.
Hexadecanoyl-[acp] => 3-Oxostearoyl-[acp]. Hexadecanoyl-[acp] + Malonyl-[acyl-carrier protein] <=> 3-Oxostearoyl-[acp] + Acyl-carrier protein + CO2 (R07762, EC 2.3.1.179, 2.3.1.41). Catalysed by 3-oxoacyl-[acyl-carrier-protein] synthase I: N838_16585; 3-oxoacyl-[acyl-carrier-protein] synthase II: fabF.
3-Oxostearoyl-[acp] => (3R)-3-Hydroxyoctadecanoyl-[acyl-carrier protein]. 3-Oxostearoyl-[acp] + NADPH + H+ <=> (3R)-3-Hydroxyoctadecanoyl-[acyl-carrier protein] + NADP+ (R07763, EC 1.1.1.100). Catalysed by 3-oxoacyl-[acyl-carrier protein] reductase: N838_01195, N838_01200, fabG, N838_30015, N838_30020.
(3R)-3-Hydroxyoctadecanoyl-[acyl-carrier protein] => (2E)-Octadecenoyl-[acp]. (3R)-3-Hydroxyoctadecanoyl-[acyl-carrier protein] <=> (2E)-Octadecenoyl-[acp] + H2O (R07764, EC 2.3.1.-, 4.2.1.-). Catalysed by 3-hydroxyacyl-[acyl-carrier-protein] dehydratase: fabZ.
(2E)-Octadecenoyl-[acp] => Octadecanoyl-[acyl-carrier protein]. (2E)-Octadecenoyl-[acp] + NADH + H+ <=> Octadecanoyl-[acyl-carrier protein] + NAD+ (R07765, EC 1.3.1.9). Catalysed by enoyl-[acyl-carrier protein] reductase I: N838_16990.
Links Stearoyl-CoA and Oleoyl-CoA. Stearoyl-CoA + 2 Ferrocytochrome b5 + Oxygen + 2 H+ <=> Oleoyl-CoA + 2 Ferricytochrome b5 + 2 H2O (R02222, EC 1.14.19.1). Catalysed by stearoyl-CoA desaturase (Delta-9 desaturase): N838_10275.

## Modules complete in this genome
beta-Oxidation, acyl-CoA synthesis (M00086)
Fatty acid biosynthesis, initiation (M00082)
Fatty acid biosynthesis, elongation (M00083)
